AGORA2 Escherichia coli 3003: Folate metabolism
Organism: Escherichia coli 3003
29 reactions and 32 genes.

1. 4-amino-4-deoxychorismate synthase (ADCS), EC 2.6.1.85
   chorismate + L-glutamine → 4-amino-4-deoxychorismate + L-glutamate  (cytosol)
   Genes: 869692.4.1210_21.peg or 869692.4.3197_22.peg
   MetaNetX MNXR30623

2. 4-aminobenzoate synthase (ADCL), EC 4.1.3.38
   4-amino-4-deoxychorismate → 4-Aminobenzoate + H+ + Pyruvate  (cytosol)
   Genes: 869692.4.3850.peg
   MetaNetX MNXR467

3. dihydropteroate synthase (DHPS), EC 2.5.1.15
   2-Amino-4-hydroxy-6-hydroxymethyl-7,8-dihydropteridine + 4-Aminobenzoate → Dihydropteroate + H2O  (cytosol)
   Genes: (EC3003_RS16400 or WP_000764737.1) or WP_000445245.1
   MetaNetX MNXR1587

4. dihydrofolate synthase (DHFS), EC 6.3.2.12
   ATP + Dihydropteroate + L-glutamate → ADP + 7,8-Dihydrofolate + H+ + phosphate  (cytosol)
   Genes: 869692.4.2258_11_19.peg
   MetaNetX MNXR32670

5. dihydrofolate reductase (DHFOR2), EC 1.5.1.3
   7,8-Dihydrofolate + NADP+ ⇌ Folate + NADPH  (cytosol)
   Genes: EC3003_RS06735 or (WP_000624375.1 or EC3003_RS00630)
   MetaNetX MNXR2269

6. Dihydrofolate Reductase (DHFR), EC 1.5.1.3
   7,8-Dihydrofolate + H+ + NADPH ⇌ NADP+ + 5,6,7,8-Tetrahydrofolate  (cytosol)
   Genes: 869692.4.4703_12.peg
   Rhea 15012; KEGG R00939; MetaNetX MNXR97401

7. 5-Formyltetrahydrofolate:L-glutamate N-formiminotransferase (5MTHFGLUNFT)
   5-formyltetrahydrofolate(2-) + L-glutamate ⇌ H+ + N-Formyl-L-glutamate + 5,6,7,8-Tetrahydrofolate  (cytosol)
   Genes: WP_000004454.1 or EC3003_RS16875

8. TetrahydrofolateL-glutamate gamma-ligase (ADP-forming) (FPGS_tm), EC 6.3.2.17
   ATP + L-glutamate + 5,6,7,8-Tetrahydrofolate → ADP + H+ + phosphate + Tetrahydrofolyl-[Glu](2)  (cytosol)
   Genes: 869692.4.2258_11_19.peg
   MetaNetX MNXR82872

9. Glutamate formiminotransferase (EC 2.1.2.5) @ Glutamate formyltransferase (GLUFORT)
   5-Formiminotetrahydrofolate + L-glutamate ⇌ N-Formimidoyl-L-glutamate + H+ + 5,6,7,8-Tetrahydrofolate  (cytosol)
   Genes: EC3003_RS16875 or WP_000004454.1
   MetaNetX MNXR32839

10. Glycine Cleavage System (GLYCL), EC 2.1.2.10
   Glycine + NAD+ + 5,6,7,8-Tetrahydrofolate → CO2 + 5,10-Methylenetetrahydrofolate + NADH + Ammonium  (cytosol)
   Genes: WP_001028626.1 or EC3003_RS12960
   MetaNetX MNXR83036

11. methylenetetrahydrofolate reductase NADPH2 (METFR), EC 1.5.1.20
   5-Methyltetrahydrofolate + NADP+ ⇌ 2 H+ + 5,10-Methylenetetrahydrofolate + NADPH  (cytosol)
   Genes: EC3003_RS20395 or WP_000007515.1
   MetaNetX MNXR3645

12. Methylenetetrahydrofolate Dehydrogenase (NADP) (MTHFD), EC 1.5.1.5
   5,10-Methylenetetrahydrofolate + NADP+ ⇌ 5,10-Methenyltetrahydrofolate + NADPH  (cytosol)
   Genes: EC3003_RS02905 and EC3003_RS02905
   Rhea 22815; KEGG R01220; MetaNetX MNXR101749

13. aminomethyltransferase (FOMETR)
   5-formyltetrahydrofolate(2-) + H+ ⇌ H2O + 5,10-Methenyltetrahydrofolate  (cytosol)
   Genes: EC3003_RS12960 or WP_001028626.1
   MetaNetX MNXR2272

14. Methenyltetrahydrofolate Cyclohydrolase (MTHFC), EC 3.5.4.9
   H2O + 5,10-Methenyltetrahydrofolate ⇌ 10-Formyltetrahydrofolate + H+  (cytosol)
   Genes: EC3003_RS02905 and EC3003_RS02905
   Rhea 23703; KEGG R01655; MetaNetX MNXR101748

15. Folylpolyglutamate Synthetase (10Fthf) (FPGS7), EC 6.3.2.17
   10-Formyltetrahydrofolate + ATP + 4 L-glutamate → 10-formyltetrahydrofolate-[Glu](5) + ADP + 3 H2O + H+ + phosphate  (cytosol)
   Genes: EC3003_RS12165 and EC3003_RS12165
   MetaNetX MNXR81305

16. formyltetrahydrofolate deformylase (FTHFD), EC 3.5.1.10
   10-Formyltetrahydrofolate + H2O → Formate + H+ + 5,6,7,8-Tetrahydrofolate  (cytosol)
   Genes: WP_000555849.1 or EC3003_RS05290
   MetaNetX MNXR2317

17. rxn03005 (THFHL)
   N2-Formyl-N1-(5-phospho-D-ribosyl)glycinamide + 2 H+ + 5,6,7,8-Tetrahydrofolate ⇌ N1-(5-Phospho-D-ribosyl)glycinamide + H2O + 5,10-Methenyltetrahydrofolate  (cytosol)
   Genes: EC3003_RS12960 or WP_001028626.1

18. dihydropteroate synthase (FOLD3), EC 2.5.1.15
   2-Amino-4-hydroxy-6-hydroxymethyl-7,8-dihydropteridine diphosphate + 4-Aminobenzoate → Dihydropteroate + Diphosphate  (cytosol)
   Genes: 869692.4.1365.peg
   MetaNetX MNXR69004

19. alkaline phosphatase (Dihydroneopterin) (AKP1), EC 3.1.3.1
   7,8-dihydroneopterin 3-triphosphate(4-) + 3 H2O → Dihydroneopterin + 2 H+ + 3 phosphate  (cytosol)
   Genes: EC3003_RS02200 or WP_000814389.1
   MetaNetX MNXR603

20. dihydroneopterin aldolase (DHNPA), EC 4.1.2.25
   Dihydroneopterin → 2-Amino-4-hydroxy-6-hydroxymethyl-7,8-dihydropteridine + glycolaldehyde  (cytosol)
   Genes: 869692.4.1477_7.peg
   MetaNetX MNXR1567

21. 2-amino-4-hydroxy-6-hydroxymethyldihydropteridine diphosphokinase (HPPK), EC 2.7.6.3
   2-Amino-4-hydroxy-6-hydroxymethyl-7,8-dihydropteridine + ATP → 2-Amino-4-hydroxy-6-hydroxymethyl-7,8-dihydropteridine diphosphate + AMP + H+  (cytosol)
   Genes: 869692.4.4607.peg
   MetaNetX MNXR55638

22. Meso-diaminopimelate D-dehydrogenase (DAPMDH), EC 1.4.1.16
   meso-2,6-Diaminoheptanedioate + H2O + NADP+ ⇌ H+ + L-2-Amino-6-oxopimelate + NADPH + Ammonium  (cytosol)
   Genes: 869692.4.1722.peg
   MetaNetX MNXR93769

23. Dihydroneopterin triphosphate pyrophosphatase (DNTPPA), EC 3.6.1.-
   7,8-dihydroneopterin 3-triphosphate(4-) + H2O → Dihydroneopterin monophosphate + H+ + Diphosphate  (cytosol)
   MetaNetX MNXR1717

24. Dihydroneopterin monophosphate dephosphorylase (DNMPPA), EC 3.6.1.-
   Dihydroneopterin monophosphate + H2O → Dihydroneopterin + phosphate  (cytosol)
   MetaNetX MNXR1716

25. 5-Formethyltetrahydrofolate Cyclo-Ligase (FTHFCL), EC 6.3.3.2
   5-formyltetrahydrofolate(2-) + ATP → ADP + 5,10-Methenyltetrahydrofolate + phosphate  (cytosol)
   Genes: WP_001816240.1 or EC3003_RS14945
   Rhea 10491; KEGG R02301; MetaNetX MNXR99668

26. GTP 7, 8-8, 9-Dihydrolase (r0120), EC 3.5.4.16
   GTP + H2O → Formamidopyrimidine nucleoside triphosphate  (cytosol)
   Genes: EC3003_RS11380 or (EC3003_RS18860 or WP_001065665.1)
   MetaNetX MNXR2834

27. Formamidopyrimidine Nucleoside Triphosphate 7, 8-8, 9-Dihydrolase (r0775), EC 3.5.4.16
   Formamidopyrimidine nucleoside triphosphate + H2O → 2,5-Diaminopyrimidine nucleoside triphosphate + Formate + H+  (cytosol)
   Genes: EC3003_RS11380 or (EC3003_RS18860 or WP_001065665.1)
   MetaNetX MNXR85297

28. GTP 7, 8-8, 9-Dihydrolase (r0777), EC 3.5.4.16
   2,5-Diaminopyrimidine nucleoside triphosphate → 2,5-Diamino-6-(5-triphosphoryl-3,4-trihydroxy-2-oxopentyl)- amino-4-oxopyrimidine  (cytosol)
   Genes: EC3003_RS11380 or (WP_001065665.1 or EC3003_RS18860)
   MetaNetX MNXR74388

29. 2-Amino-4-Hydroxy-6- (Erythro-1, 2, 3-Trihydroxypropyl) Dihydropteridine Triphosphate 7, 8-8, 9-Dihydrolase (r0708), EC 3.5.4.16
   7,8-dihydroneopterin 3-triphosphate(4-) + H2O → 2,5-Diamino-6-(5-triphosphoryl-3,4-trihydroxy-2-oxopentyl)- amino-4-oxopyrimidine  (cytosol)
   Genes: EC3003_RS11380 or (EC3003_RS18860 or WP_001065665.1)
   MetaNetX MNXR74304